Folate biosynthesis in Ligilactobacillus salivarius
Subsystem of Lactobacillus salivarius strain KLW009 (Tjmoutinho/Lactobacillus), a genome-scale metabolic model of Ligilactobacillus salivarius. It holds 7 reactions and 3 genes.
The model file names no subsystems; reactions are grouped by the subsystem or pathway that their identifiers have in BiGG, VMH, KEGG or MetaCyc, so a group may be only a fragment of its pathway.

reaction | equation | compartment | EC | gene rule | PMID
GTP 8,9-hydrolase | H2O + GTP => Formamidopyrimidine nucleoside triphosphate | cytosol | 3.5.4.16 | 1624__SBML_DOTcSBML_DOT__peg_._2049 | -
formamidopyrimidine nucleoside triphosphate amidohydrolase | H2O + Formamidopyrimidine nucleoside triphosphate <=> Formate + H+ + 2,5-Diaminopyrimidine nucleoside triphosphate | cytosol | 3.5.4.16 | 1624__SBML_DOTcSBML_DOT__peg_._2049 | -
2,5-Diaminopyrimidine nucleoside triphosphate mutase | 2,5-Diaminopyrimidine nucleoside triphosphate <=> 2,5-Diamino-6-(5'-triphosphoryl-3',4'-trihydroxy-2'-oxopentyl)- amino-4-oxopyrimidine | cytosol | 3.5.4.16 | 1624__SBML_DOTcSBML_DOT__peg_._2049 | -
2-Amino-4-hydroxy-6-(erythro-1,2,3-trihydroxypropyl) dihydropteridine triphosphate hydrolase | 2,5-Diamino-6-(5'-triphosphoryl-3',4'-trihydroxy-2'-oxopentyl)- amino-4-oxopyrimidine => H2O + 7,8-Dihydroneopterin 3'-triphosphate | cytosol | 3.5.4.16 | 1624__SBML_DOTcSBML_DOT__peg_._2049 | -
2-Amino-4-hydroxy-6-(erythro-1,2,3-trihydroxypropyl) dihydropteridine triphosphate phosphohydrolase (alkaline optimum) | 3 H2O + 7,8-Dihydroneopterin 3'-triphosphate => 3 Phosphate + 3 H+ + Dihydroneopterin | cytosol | 3.1.3.1 | 1624__SBML_DOTcSBML_DOT__peg_._1398 | -
7,8-dihydropteroate:L-glutamate ligase (ADP-forming) | ATP + L-Glutamate + Dihydropteroate => ADP + Phosphate + H+ + Dihydrofolate | cytosol | 6.3.2.12, 6.3.2.17 | 1624__SBML_DOTcSBML_DOT__peg_._182 and 1624__SBML_DOTcSBML_DOT__peg_._182 | -
Tetrahydrofolate:L-glutamate gamma-ligase (ADP-forming) | ATP + L-Glutamate + Tetrahydrofolate => ADP + Phosphate + H+ + THF-L-glutamate | cytosol | 6.3.2.17 | 1624__SBML_DOTcSBML_DOT__peg_._182 and 1624__SBML_DOTcSBML_DOT__peg_._182 | -